One subsystem of P2_G9 (Mvgnu/glyclact), a genome-scale metabolic model of an organism or community that the file does not name: 3 reactions and 1 gene.
The model file names no subsystems; reactions are grouped by the subsystem or pathway that their identifiers have in BiGG, VMH, KEGG or MetaCyc, so a group may be only a fragment of its pathway.

1. D-alanine transaminase, EC 2.6.1.21
   2-Oxoglutarate + D-Alanine ⇌ D-Glutamate + Pyruvate  (cytosol)
   Genes: KEHDBFFF_03526

2. PIBT
   Isobutyryl-CoA + Phosphate → CoA + Isobutanoylphosphate  (cytosol)

3. SR3
   ADP + H+ + Isobutanoylphosphate → ATP + Isobutyric acid  (cytosol)

Subsystem: Stickland Reaction